A KEGG organism pathway
Organism: Legionella sainthelensi (Prokaryotes > Bacteria > other Gammaproteobacteria > Legionella)
Genes are placed on KEGG's reference pathway by orthology. The organism may not use every step.

Reaction sequence 1:
Step 1: Acetyl-[acyl-carrier protein] + Malonyl-[acyl-carrier protein] => Acetoacetyl-[acp]. Acetyl-[acyl-carrier protein] + Malonyl-[acyl-carrier protein] <=> Acetoacetyl-[acp] + CO2 + Acyl-carrier protein (R04355, EC 2.3.1.179, 2.3.1.41). Catalysed by 3-oxoacyl-[acyl-carrier-protein] synthase I: CAB17_06800; 3-oxoacyl-[acyl-carrier-protein] synthase II: CAB17_02845, CAB17_03355, CAB17_06795, fabF (CAB17_14760).
Step 2: Acetoacetyl-[acp] => (3R)-3-Hydroxybutanoyl-[acyl-carrier protein]. (3R)-3-Hydroxybutanoyl-[acyl-carrier protein] + NADP+ <=> Acetoacetyl-[acp] + NADPH + H+ (R04533, EC 1.1.1.100). Catalysed by 3-oxoacyl-[acyl-carrier protein] reductase: fabG (CAB17_14770), CAB17_18370.
Step 3: (3R)-3-Hydroxybutanoyl-[acyl-carrier protein] => But-2-enoyl-[acyl-carrier protein]. (3R)-3-Hydroxybutanoyl-[acyl-carrier protein] <=> But-2-enoyl-[acyl-carrier protein] + H2O (R04428, EC 4.2.1.59). Catalysed by 3-hydroxyacyl-[acyl-carrier-protein] dehydratase: fabZ (CAB17_00235).
Step 4: But-2-enoyl-[acyl-carrier protein] => Butyryl-[acp]. Butyryl-[acp] + NAD+ <=> But-2-enoyl-[acyl-carrier protein] + NADH + H+ (R04429, EC 1.3.1.9). Catalysed by enoyl-[acyl-carrier protein] reductase I: fabI (CAB17_05680), CAB17_09465. Alternatively: Butyryl-[acp] + NADP+ <=> But-2-enoyl-[acyl-carrier protein] + NADPH + H+ (R04430, EC 1.3.1.10, 1.3.1.104). Catalysed by enoyl-[acyl-carrier protein] reductase I: fabI, CAB17_09465; enoyl-[acyl-carrier protein] reductase III: fabL (CAB17_06780).
Step 5: Butyryl-[acp] + Malonyl-[acyl-carrier protein] => 3-Oxohexanoyl-[acp]. Butyryl-[acp] + Malonyl-[acyl-carrier protein] <=> 3-Oxohexanoyl-[acp] + CO2 + Acyl-carrier protein (R04952, EC 2.3.1.179, 2.3.1.41). Catalysed by 3-oxoacyl-[acyl-carrier-protein] synthase I: CAB17_06800; 3-oxoacyl-[acyl-carrier-protein] synthase II: CAB17_02845, CAB17_03355, CAB17_06795, fabF.
Step 6: 3-Oxohexanoyl-[acp] => (3R)-3-Hydroxyhexanoyl-[acyl-carrier protein]. (3R)-3-Hydroxyhexanoyl-[acyl-carrier protein] + NADP+ <=> 3-Oxohexanoyl-[acp] + NADPH + H+ (R04953, EC 1.1.1.100). Catalysed by 3-oxoacyl-[acyl-carrier protein] reductase: fabG, CAB17_18370.
Step 7: (3R)-3-Hydroxyhexanoyl-[acyl-carrier protein] => trans-Hex-2-enoyl-[acp]. (3R)-3-Hydroxyhexanoyl-[acyl-carrier protein] <=> trans-Hex-2-enoyl-[acp] + H2O (R04954, EC 4.2.1.59). Catalysed by 3-hydroxyacyl-[acyl-carrier-protein] dehydratase: fabZ.
Step 8: trans-Hex-2-enoyl-[acp] => Hexanoyl-[acp]. Hexanoyl-[acp] + NAD+ <=> trans-Hex-2-enoyl-[acp] + NADH + H+ (R04955, EC 1.3.1.9). Catalysed by enoyl-[acyl-carrier protein] reductase I: fabI, CAB17_09465. Alternatively: Hexanoyl-[acp] + NADP+ <=> trans-Hex-2-enoyl-[acp] + NADPH + H+ (R04956, EC 1.3.1.10, 1.3.1.104). Catalysed by enoyl-[acyl-carrier protein] reductase I: fabI, CAB17_09465; enoyl-[acyl-carrier protein] reductase III: fabL.
Step 9: Hexanoyl-[acp] + Malonyl-[acyl-carrier protein] => 3-Oxooctanoyl-[acp]. Hexanoyl-[acp] + Malonyl-[acyl-carrier protein] <=> 3-Oxooctanoyl-[acp] + CO2 + Acyl-carrier protein (R04957, EC 2.3.1.179, 2.3.1.41). Catalysed by 3-oxoacyl-[acyl-carrier-protein] synthase I: CAB17_06800; 3-oxoacyl-[acyl-carrier-protein] synthase II: CAB17_02845, CAB17_03355, CAB17_06795, fabF.
Step 10: 3-Oxooctanoyl-[acp] => (3R)-3-Hydroxyoctanoyl-[acyl-carrier protein]. (3R)-3-Hydroxyoctanoyl-[acyl-carrier protein] + NADP+ <=> 3-Oxooctanoyl-[acp] + NADPH + H+ (R04536, EC 1.1.1.100). Catalysed by 3-oxoacyl-[acyl-carrier protein] reductase: fabG, CAB17_18370.
Step 11: (3R)-3-Hydroxyoctanoyl-[acyl-carrier protein] => trans-Oct-2-enoyl-[acp]. (3R)-3-Hydroxyoctanoyl-[acyl-carrier protein] <=> trans-Oct-2-enoyl-[acp] + H2O (R04537, EC 4.2.1.59). Catalysed by 3-hydroxyacyl-[acyl-carrier-protein] dehydratase: fabZ.
Step 12: trans-Oct-2-enoyl-[acp] => Octanoyl-[acp]. Octanoyl-[acp] + NAD+ <=> trans-Oct-2-enoyl-[acp] + NADH + H+ (R04958, EC 1.3.1.9). Catalysed by enoyl-[acyl-carrier protein] reductase I: fabI, CAB17_09465. Alternatively: Octanoyl-[acp] + NADP+ <=> trans-Oct-2-enoyl-[acp] + NADPH + H+ (R04959, EC 1.3.1.10, 1.3.1.104). Catalysed by enoyl-[acyl-carrier protein] reductase I: fabI, CAB17_09465; enoyl-[acyl-carrier protein] reductase III: fabL.
Step 13: Octanoyl-[acp] + Malonyl-[acyl-carrier protein] => 3-Oxodecanoyl-[acp]. Octanoyl-[acp] + Malonyl-[acyl-carrier protein] <=> 3-Oxodecanoyl-[acp] + CO2 + Acyl-carrier protein (R04960, EC 2.3.1.179, 2.3.1.41). Catalysed by 3-oxoacyl-[acyl-carrier-protein] synthase I: CAB17_06800; 3-oxoacyl-[acyl-carrier-protein] synthase II: CAB17_02845, CAB17_03355, CAB17_06795, fabF.
Step 14: 3-Oxodecanoyl-[acp] => (3R)-3-Hydroxydecanoyl-[acyl-carrier protein]. (3R)-3-Hydroxydecanoyl-[acyl-carrier protein] + NADP+ <=> 3-Oxodecanoyl-[acp] + NADPH (R04534, EC 1.1.1.100). Catalysed by 3-oxoacyl-[acyl-carrier protein] reductase: fabG, CAB17_18370.
Step 15: (3R)-3-Hydroxydecanoyl-[acyl-carrier protein] => trans-Dec-2-enoyl-[acp]. (3R)-3-Hydroxydecanoyl-[acyl-carrier protein] <=> trans-Dec-2-enoyl-[acp] + H2O (R04535, EC 4.2.1.59). Catalysed by 3-hydroxyacyl-[acyl-carrier-protein] dehydratase: fabZ.
Step 16: trans-Dec-2-enoyl-[acp] => Decanoyl-[acp]. Decanoyl-[acp] + NAD+ <=> trans-Dec-2-enoyl-[acp] + NADH + H+ (R04961, EC 1.3.1.9). Catalysed by enoyl-[acyl-carrier protein] reductase I: fabI, CAB17_09465. Alternatively: Decanoyl-[acp] + NADP+ <=> trans-Dec-2-enoyl-[acp] + NADPH + H+ (R04962, EC 1.3.1.10, 1.3.1.104). Catalysed by enoyl-[acyl-carrier protein] reductase I: fabI, CAB17_09465; enoyl-[acyl-carrier protein] reductase III: fabL.
Step 17: Decanoyl-[acp] + Malonyl-[acyl-carrier protein] => 3-Oxododecanoyl-[acp]. Decanoyl-[acp] + Malonyl-[acyl-carrier protein] <=> 3-Oxododecanoyl-[acp] + CO2 + Acyl-carrier protein (R04963, EC 2.3.1.179, 2.3.1.41). Catalysed by 3-oxoacyl-[acyl-carrier-protein] synthase I: CAB17_06800; 3-oxoacyl-[acyl-carrier-protein] synthase II: CAB17_02845, CAB17_03355, CAB17_06795, fabF.
Step 18: 3-Oxododecanoyl-[acp] => (3R)-3-Hydroxydodecanoyl-[acyl-carrier protein]. (3R)-3-Hydroxydodecanoyl-[acyl-carrier protein] + NADP+ <=> 3-Oxododecanoyl-[acp] + NADPH + H+ (R04964, EC 1.1.1.100). Catalysed by 3-oxoacyl-[acyl-carrier protein] reductase: fabG, CAB17_18370.
Step 19: (3R)-3-Hydroxydodecanoyl-[acyl-carrier protein] => trans-Dodec-2-enoyl-[acp]. (3R)-3-Hydroxydodecanoyl-[acyl-carrier protein] <=> trans-Dodec-2-enoyl-[acp] + H2O (R04965, EC 4.2.1.59). Catalysed by 3-hydroxyacyl-[acyl-carrier-protein] dehydratase: fabZ.
Step 20: trans-Dodec-2-enoyl-[acp] => Dodecanoyl-[acyl-carrier protein]. Dodecanoyl-[acyl-carrier protein] + NAD+ <=> trans-Dodec-2-enoyl-[acp] + NADH + H+ (R04724, EC 1.3.1.9). Catalysed by enoyl-[acyl-carrier protein] reductase I: fabI, CAB17_09465. Alternatively: Dodecanoyl-[acyl-carrier protein] + NADP+ <=> trans-Dodec-2-enoyl-[acp] + NADPH + H+ (R04725, EC 1.3.1.10, 1.3.1.104). Catalysed by enoyl-[acyl-carrier protein] reductase I: fabI, CAB17_09465; enoyl-[acyl-carrier protein] reductase III: fabL.
Step 21: Dodecanoyl-[acyl-carrier protein] + Malonyl-[acyl-carrier protein] => 3-Oxotetradecanoyl-[acp]. Dodecanoyl-[acyl-carrier protein] + Malonyl-[acyl-carrier protein] <=> 3-Oxotetradecanoyl-[acp] + CO2 + Acyl-carrier protein (R04726, EC 2.3.1.179, 2.3.1.41). Catalysed by 3-oxoacyl-[acyl-carrier-protein] synthase I: CAB17_06800; 3-oxoacyl-[acyl-carrier-protein] synthase II: CAB17_02845, CAB17_03355, CAB17_06795, fabF.
Step 22: 3-Oxotetradecanoyl-[acp] => (3R)-3-Hydroxytetradecanoyl-[acyl-carrier protein]. (3R)-3-Hydroxytetradecanoyl-[acyl-carrier protein] + NADP+ <=> 3-Oxotetradecanoyl-[acp] + NADPH + H+ (R04566, EC 1.1.1.100). Catalysed by 3-oxoacyl-[acyl-carrier protein] reductase: fabG, CAB17_18370.
Step 23: (3R)-3-Hydroxytetradecanoyl-[acyl-carrier protein] => trans-Tetradec-2-enoyl-[acp]. (3R)-3-Hydroxytetradecanoyl-[acyl-carrier protein] <=> trans-Tetradec-2-enoyl-[acp] + H2O (R04568, EC 4.2.1.59). Catalysed by 3-hydroxyacyl-[acyl-carrier-protein] dehydratase: fabZ.
Step 24: trans-Tetradec-2-enoyl-[acp] => Tetradecanoyl-[acp]. Tetradecanoyl-[acp] + NAD+ <=> trans-Tetradec-2-enoyl-[acp] + NADH + H+ (R04966, EC 1.3.1.9). Catalysed by enoyl-[acyl-carrier protein] reductase I: fabI, CAB17_09465. Alternatively: Tetradecanoyl-[acp] + NADP+ <=> trans-Tetradec-2-enoyl-[acp] + NADPH + H+ (R04967, EC 1.3.1.10, 1.3.1.104). Catalysed by enoyl-[acyl-carrier protein] reductase I: fabI, CAB17_09465; enoyl-[acyl-carrier protein] reductase III: fabL.
Step 25: Tetradecanoyl-[acp] + Malonyl-[acyl-carrier protein] => 3-Oxohexadecanoyl-[acp]. Tetradecanoyl-[acp] + Malonyl-[acyl-carrier protein] <=> 3-Oxohexadecanoyl-[acp] + CO2 + Acyl-carrier protein (R04968, EC 2.3.1.179, 2.3.1.41). Catalysed by 3-oxoacyl-[acyl-carrier-protein] synthase I: CAB17_06800; 3-oxoacyl-[acyl-carrier-protein] synthase II: CAB17_02845, CAB17_03355, CAB17_06795, fabF.
Step 26: 3-Oxohexadecanoyl-[acp] => (3R)-3-Hydroxypalmitoyl-[acyl-carrier protein]. (3R)-3-Hydroxypalmitoyl-[acyl-carrier protein] + NADP+ <=> 3-Oxohexadecanoyl-[acp] + NADPH + H+ (R04543, EC 1.1.1.100). Catalysed by 3-oxoacyl-[acyl-carrier protein] reductase: fabG, CAB17_18370.
Step 27: (3R)-3-Hydroxypalmitoyl-[acyl-carrier protein] => trans-Hexadec-2-enoyl-[acp]. (3R)-3-Hydroxypalmitoyl-[acyl-carrier protein] <=> trans-Hexadec-2-enoyl-[acp] + H2O (R04544, EC 4.2.1.59). Catalysed by 3-hydroxyacyl-[acyl-carrier-protein] dehydratase: fabZ.
Step 28: trans-Hexadec-2-enoyl-[acp] => Hexadecanoyl-[acp]. Hexadecanoyl-[acp] + NAD+ <=> trans-Hexadec-2-enoyl-[acp] + NADH + H+ (R04969, EC 1.3.1.9). Catalysed by enoyl-[acyl-carrier protein] reductase I: fabI, CAB17_09465. Alternatively: Hexadecanoyl-[acp] + NADP+ <=> trans-Hexadec-2-enoyl-[acp] + NADPH + H+ (R04970, EC 1.3.1.10, 1.3.1.104). Catalysed by enoyl-[acyl-carrier protein] reductase I: fabI, CAB17_09465; enoyl-[acyl-carrier protein] reductase III: fabL.

Reaction sequence 2:
Step 1: Palmitoyl-CoA => trans-Hexadec-2-enoyl-CoA. Palmitoyl-CoA + FAD <=> trans-Hexadec-2-enoyl-CoA + FADH2 (R01279, EC 1.3.99.-). Catalysed by acyl-CoA dehydrogenase: CAB17_06465, CAB17_16630.
Step 2: trans-Hexadec-2-enoyl-CoA <=> (S)-3-Hydroxyhexadecanoyl-CoA. (S)-3-Hydroxyhexadecanoyl-CoA <=> trans-Hexadec-2-enoyl-CoA + H2O (R04738, EC 4.2.1.17). Catalysed by 3-hydroxyacyl-CoA dehydrogenase / enoyl-CoA hydratase / 3-hydroxybutyryl-CoA epimerase: CAB17_13055.
Step 3: (S)-3-Hydroxyhexadecanoyl-CoA <=> 3-Oxopalmitoyl-CoA. (S)-3-Hydroxyhexadecanoyl-CoA + NAD+ <=> 3-Oxopalmitoyl-CoA + NADH + H+ (R04737, EC 1.1.1.35). Catalysed by 3-hydroxyacyl-CoA dehydrogenase / enoyl-CoA hydratase / 3-hydroxybutyryl-CoA epimerase: CAB17_13055; 3-hydroxyacyl-CoA dehydrogenase: CAB17_16935.
Step 4: 3-Oxopalmitoyl-CoA <=> Tetradecanoyl-CoA + Acetyl-CoA. Tetradecanoyl-CoA + Acetyl-CoA <=> CoA + 3-Oxopalmitoyl-CoA (R03991, EC 2.3.1.16). Catalysed by acetyl-CoA acyltransferase: CAB17_16930.
Step 5: Tetradecanoyl-CoA => trans-Tetradec-2-enoyl-CoA. Tetradecanoyl-CoA + FAD <=> trans-Tetradec-2-enoyl-CoA + FADH2 (R03990, EC 1.3.99.-). Catalysed by acyl-CoA dehydrogenase: CAB17_06465, CAB17_16630.
Step 6: trans-Tetradec-2-enoyl-CoA <=> (S)-3-Hydroxytetradecanoyl-CoA. (S)-3-Hydroxytetradecanoyl-CoA <=> trans-Tetradec-2-enoyl-CoA + H2O (R04740, EC 4.2.1.17). Catalysed by 3-hydroxyacyl-CoA dehydrogenase / enoyl-CoA hydratase / 3-hydroxybutyryl-CoA epimerase: CAB17_13055.
Step 7: (S)-3-Hydroxytetradecanoyl-CoA <=> 3-Oxotetradecanoyl-CoA. (S)-3-Hydroxytetradecanoyl-CoA + NAD+ <=> 3-Oxotetradecanoyl-CoA + NADH (R04739, EC 1.1.1.35). Catalysed by 3-hydroxyacyl-CoA dehydrogenase / enoyl-CoA hydratase / 3-hydroxybutyryl-CoA epimerase: CAB17_13055; 3-hydroxyacyl-CoA dehydrogenase: CAB17_16935.
Step 8: 3-Oxotetradecanoyl-CoA <=> Lauroyl-CoA + Acetyl-CoA. Lauroyl-CoA + Acetyl-CoA <=> CoA + 3-Oxotetradecanoyl-CoA (R03858, EC 2.3.1.16). Catalysed by acetyl-CoA acyltransferase: CAB17_16930.
Step 9: Lauroyl-CoA => 2-trans-Dodecenoyl-CoA. Lauroyl-CoA + FAD <=> 2-trans-Dodecenoyl-CoA + FADH2 (R03857, EC 1.3.99.-). Catalysed by acyl-CoA dehydrogenase: CAB17_06465, CAB17_16630.
Step 10: 2-trans-Dodecenoyl-CoA <=> (S)-3-Hydroxydodecanoyl-CoA. (S)-3-Hydroxydodecanoyl-CoA <=> 2-trans-Dodecenoyl-CoA + H2O (R04170, EC 4.2.1.17). Catalysed by 3-hydroxyacyl-CoA dehydrogenase / enoyl-CoA hydratase / 3-hydroxybutyryl-CoA epimerase: CAB17_13055.
Step 11: (S)-3-Hydroxydodecanoyl-CoA <=> 3-Oxododecanoyl-CoA. (S)-3-Hydroxydodecanoyl-CoA + NAD+ <=> 3-Oxododecanoyl-CoA + NADH + H+ (R04741, EC 1.1.1.35). Catalysed by 3-hydroxyacyl-CoA dehydrogenase / enoyl-CoA hydratase / 3-hydroxybutyryl-CoA epimerase: CAB17_13055; 3-hydroxyacyl-CoA dehydrogenase: CAB17_16935.
Step 12: 3-Oxododecanoyl-CoA <=> Decanoyl-CoA + Acetyl-CoA. Decanoyl-CoA + Acetyl-CoA <=> CoA + 3-Oxododecanoyl-CoA (R04742, EC 2.3.1.16). Catalysed by acetyl-CoA acyltransferase: CAB17_16930.
Step 13: Decanoyl-CoA => trans-Dec-2-enoyl-CoA. Decanoyl-CoA + FAD <=> trans-Dec-2-enoyl-CoA + FADH2 (R04754, EC 1.3.99.-). Catalysed by acyl-CoA dehydrogenase: CAB17_06465, CAB17_16630.
Step 14: trans-Dec-2-enoyl-CoA <=> (S)-Hydroxydecanoyl-CoA. (S)-Hydroxydecanoyl-CoA <=> trans-Dec-2-enoyl-CoA + H2O (R04744, EC 4.2.1.17). Catalysed by 3-hydroxyacyl-CoA dehydrogenase / enoyl-CoA hydratase / 3-hydroxybutyryl-CoA epimerase: CAB17_13055.
Step 15: (S)-Hydroxydecanoyl-CoA <=> 3-Oxodecanoyl-CoA. (S)-Hydroxydecanoyl-CoA + NAD+ <=> 3-Oxodecanoyl-CoA + NADH + H+ (R04743, EC 1.1.1.35). Catalysed by 3-hydroxyacyl-CoA dehydrogenase: CAB17_16935.
Step 16: 3-Oxodecanoyl-CoA <=> Octanoyl-CoA + Acetyl-CoA. Octanoyl-CoA + Acetyl-CoA <=> CoA + 3-Oxodecanoyl-CoA (R03778, EC 2.3.1.16). Catalysed by acetyl-CoA acyltransferase: CAB17_16930.
Step 17: Octanoyl-CoA => trans-Oct-2-enoyl-CoA. Octanoyl-CoA + FAD <=> trans-Oct-2-enoyl-CoA + FADH2 (R03777, EC 1.3.99.-). Catalysed by acyl-CoA dehydrogenase: CAB17_06465, CAB17_16630.
Step 18: trans-Oct-2-enoyl-CoA <=> (S)-3-Hydroxyoctanoyl-CoA. (S)-3-Hydroxyoctanoyl-CoA <=> trans-Oct-2-enoyl-CoA + H2O (R04746, EC 4.2.1.17). Catalysed by 3-hydroxyacyl-CoA dehydrogenase / enoyl-CoA hydratase / 3-hydroxybutyryl-CoA epimerase: CAB17_13055.
Step 19: (S)-3-Hydroxyoctanoyl-CoA <=> 3-Oxooctanoyl-CoA. (S)-3-Hydroxyoctanoyl-CoA + NAD+ <=> 3-Oxooctanoyl-CoA + NADH + H+ (R04745, EC 1.1.1.35). Catalysed by 3-hydroxyacyl-CoA dehydrogenase / enoyl-CoA hydratase / 3-hydroxybutyryl-CoA epimerase: CAB17_13055; 3-hydroxyacyl-CoA dehydrogenase: CAB17_16935.
Step 20: 3-Oxooctanoyl-CoA <=> Hexanoyl-CoA + Acetyl-CoA. Hexanoyl-CoA + Acetyl-CoA <=> CoA + 3-Oxooctanoyl-CoA (R04747, EC 2.3.1.16). Catalysed by acetyl-CoA acyltransferase: CAB17_16930.
Step 21: Hexanoyl-CoA => trans-Hex-2-enoyl-CoA. Hexanoyl-CoA + FAD <=> trans-Hex-2-enoyl-CoA + FADH2 (R04751, EC 1.3.99.-). Catalysed by acyl-CoA dehydrogenase: CAB17_06465, CAB17_16630.
Step 22: trans-Hex-2-enoyl-CoA <=> (S)-Hydroxyhexanoyl-CoA. (S)-Hydroxyhexanoyl-CoA <=> trans-Hex-2-enoyl-CoA + H2O (R04749, EC 4.2.1.17). Catalysed by 3-hydroxyacyl-CoA dehydrogenase / enoyl-CoA hydratase / 3-hydroxybutyryl-CoA epimerase: CAB17_13055.
Step 23: (S)-Hydroxyhexanoyl-CoA <=> 3-Oxohexanoyl-CoA. (S)-Hydroxyhexanoyl-CoA + NAD+ <=> 3-Oxohexanoyl-CoA + NADH + H+ (R04748, EC 1.1.1.35). Catalysed by 3-hydroxyacyl-CoA dehydrogenase / enoyl-CoA hydratase / 3-hydroxybutyryl-CoA epimerase: CAB17_13055; 3-hydroxyacyl-CoA dehydrogenase: CAB17_16935.
Step 24: 3-Oxohexanoyl-CoA <=> Butanoyl-CoA + Acetyl-CoA. Acetyl-CoA + Butanoyl-CoA <=> CoA + 3-Oxohexanoyl-CoA (R01177, EC 2.3.1.16, 2.3.1.9). Catalysed by acetyl-CoA C-acetyltransferase: CAB17_09600, CAB17_13050; acetyl-CoA acyltransferase: CAB17_16930.
Step 25: Butanoyl-CoA <=> Crotonoyl-CoA. Butanoyl-CoA + FAD <=> FADH2 + Crotonoyl-CoA (R01175, EC 1.3.99.-). Catalysed by acyl-CoA dehydrogenase: CAB17_06465, CAB17_16630.
Step 26: Crotonoyl-CoA <=> (S)-3-Hydroxybutanoyl-CoA. (S)-3-Hydroxybutanoyl-CoA <=> Crotonoyl-CoA + H2O (R03026, EC 4.2.1.17). Catalysed by 3-hydroxyacyl-CoA dehydrogenase / enoyl-CoA hydratase / 3-hydroxybutyryl-CoA epimerase: CAB17_13055.
Step 27: (S)-3-Hydroxybutanoyl-CoA <=> Acetoacetyl-CoA. (S)-3-Hydroxybutanoyl-CoA + NAD+ <=> Acetoacetyl-CoA + NADH + H+ (R01975, EC 1.1.1.35). Catalysed by 3-hydroxyacyl-CoA dehydrogenase / enoyl-CoA hydratase / 3-hydroxybutyryl-CoA epimerase: CAB17_13055; 3-hydroxyacyl-CoA dehydrogenase: CAB17_16935.
Step 28: Acetoacetyl-CoA <=> Acetyl-CoA. 2 Acetyl-CoA <=> CoA + Acetoacetyl-CoA (R00238, EC 2.3.1.16, 2.3.1.9). Catalysed by acetyl-CoA C-acetyltransferase: CAB17_09600, CAB17_13050; acetyl-CoA acyltransferase: CAB17_16930.

Reaction sequence 3 (genes listed for only part of it):
Step 1: Acetyl-CoA => Malonyl-CoA. ATP + Acetyl-CoA + HCO3- <=> ADP + Orthophosphate + Malonyl-CoA (R00742, EC 6.4.1.2). Catalysed by acetyl-CoA carboxylase, biotin carboxylase subunit: accC (CAB17_00425); acetyl-CoA carboxylase carboxyl transferase subunit alpha: CAB17_15725; acetyl-CoA carboxylase carboxyl transferase subunit beta: CAB17_16995; acetyl-CoA carboxylase biotin carboxyl carrier protein: CAB17_00420.
Step 2: Malonyl-CoA => Malonyl-[acyl-carrier protein]. Malonyl-CoA + Acyl-carrier protein <=> CoA + Malonyl-[acyl-carrier protein] (R01626, EC 2.3.1.39). Catalysed by [acyl-carrier-protein] S-malonyltransferase: fabD (CAB17_14775).
Step 3: From the substrate of step 1: Acetyl-CoA => Acetyl-[acyl-carrier protein]. Reaction R01624. No gene is listed for this step.
Step 4: Acetyl-[acyl-carrier protein] + Malonyl-[acyl-carrier protein] => Acetoacetyl-[acp]. Reaction R04355 (CAB17_06800, CAB17_02845, CAB17_03355, CAB17_06795, fabF), as in step 1 of reaction sequence 1.
Alternative to steps 3-4: Acetyl-CoA + Malonyl-[acyl-carrier protein] => Acetoacetyl-[acp]. Acetyl-CoA + Malonyl-[acyl-carrier protein] <=> Acetoacetyl-[acp] + CoA + CO2 (R10707, EC 2.3.1.180). Catalysed by 3-oxoacyl-[acyl-carrier-protein] synthase III: CAB17_06930, CAB17_14780, CAB17_18350, CAB17_18375.

Further reactions:
Hexadecanoic acid => Palmitoyl-CoA. ATP + Hexadecanoic acid + CoA <=> AMP + Palmitoyl-CoA + Diphosphate (R01280, EC 6.2.1.3). Catalysed by long-chain-fatty-acid---CoA ligase: CAB17_14535, CAB17_18360.
Hexadecanoyl-[acp] => 3-Oxostearoyl-[acp]. Hexadecanoyl-[acp] + Malonyl-[acyl-carrier protein] <=> 3-Oxostearoyl-[acp] + Acyl-carrier protein + CO2 (R07762, EC 2.3.1.179, 2.3.1.41). Catalysed by 3-oxoacyl-[acyl-carrier-protein] synthase I: CAB17_06800; 3-oxoacyl-[acyl-carrier-protein] synthase II: CAB17_02845, CAB17_03355, CAB17_06795, fabF.
3-Oxostearoyl-[acp] => (3R)-3-Hydroxyoctadecanoyl-[acyl-carrier protein]. 3-Oxostearoyl-[acp] + NADPH + H+ <=> (3R)-3-Hydroxyoctadecanoyl-[acyl-carrier protein] + NADP+ (R07763, EC 1.1.1.100). Catalysed by 3-oxoacyl-[acyl-carrier protein] reductase: fabG, CAB17_18370.
(3R)-3-Hydroxyoctadecanoyl-[acyl-carrier protein] => (2E)-Octadecenoyl-[acp]. (3R)-3-Hydroxyoctadecanoyl-[acyl-carrier protein] <=> (2E)-Octadecenoyl-[acp] + H2O (R07764, EC 2.3.1.-, 4.2.1.-). Catalysed by 3-hydroxyacyl-[acyl-carrier-protein] dehydratase: fabZ.
(2E)-Octadecenoyl-[acp] => Octadecanoyl-[acyl-carrier protein]. (2E)-Octadecenoyl-[acp] + NADH + H+ <=> Octadecanoyl-[acyl-carrier protein] + NAD+ (R07765, EC 1.3.1.9). Catalysed by enoyl-[acyl-carrier protein] reductase I: fabI, CAB17_09465.
Links Stearoyl-CoA and Oleoyl-CoA. Stearoyl-CoA + 2 Ferrocytochrome b5 + Oxygen + 2 H+ <=> Oleoyl-CoA + 2 Ferricytochrome b5 + 2 H2O (R02222, EC 1.14.19.1). Catalysed by stearoyl-CoA desaturase (Delta-9 desaturase): CAB17_06190.

Name of this pathway: Fatty acid metabolism - Legionella sainthelensi
KEGG pathway lsh01212
Class: Pathway map

Modules complete in this genome:
beta-Oxidation, acyl-CoA synthesis (M00086)
Fatty acid biosynthesis, initiation (M00082)
Fatty acid biosynthesis, elongation (M00083)
beta-Oxidation (M00087)
